EMBL GEMs Pseudomonas putida PA14H7: Arginine and proline metabolism
Organism: Pseudomonas putida PA14H7
43 reactions and 50 genes.
The model file names no subsystems; reactions are grouped by the subsystem or pathway that their identifiers have in BiGG, VMH, KEGG or MetaCyc, so a group may be only a fragment of its pathway.

1. Acetylornithine deacetylase, EC 3.5.1.16
   N2-Acetyl-L-ornithine + H2O => Acetate + Ornithine  (cytosol)
   Genes: WP_038995283.1 or WP_038998146.1

2. Ornithine carbamoyltransferase, EC 2.1.3.3
   Carbamoyl phosphate + Ornithine <=> L-Citrulline + H+ + Phosphate  (cytosol)
   Genes: WP_038996903.1 or WP_038999106.1

3. Argininosuccinate synthase, EC 6.3.4.5
   L-Aspartate + ATP + L-Citrulline => AMP + N(omega)-(L-Arginino)succinate + H+ + Diphosphate  (cytosol)
   Genes: WP_038999115.1

4. Argininosuccinate lyase, EC 4.3.2.1
   N(omega)-(L-Arginino)succinate <=> L-Arginine + Fumarate  (cytosol)
   Genes: WP_038998089.1

5. Arginine decarboxylase, EC 4.1.1.19
   L-Arginine + H+ => Agmatine + CO2  (cytosol)
   Genes: WP_038996155.1 or WP_038997364.1

6. Agmatinase, EC 3.5.3.11
   Agmatine + H2O => Putrescine + Urea  (cytosol)
   Genes: WP_038996088.1

7. Putrescine Transaminase, EC 2.6.1.82
   2-Oxoglutarate + Putrescine => 4-Aminobutanal + L-Glutamate  (cytosol)
   Genes: WP_038993976.1

8. Aminobutyraldehyde dehydrogenase, EC 1.2.1.3
   4-Aminobutanal + H2O + Nicotinamide adenine dinucleotide => 4-Aminobutanoate + 2 H+ + Nicotinamide adenine dinucleotide - reduced  (cytosol)
   Genes: WP_038995701.1 or WP_038996801.1

9. 4-aminobutyrate transaminase, EC 2.6.1.19
   4-Aminobutanoate + 2-Oxoglutarate => L-Glutamate + Succinic semialdehyde  (cytosol)
   Genes: WP_038994831.1 or WP_038997739.1

10. N-acetylglutamate synthase, EC 2.3.1.1
   Acetyl-CoA + L-Glutamate => N-Acetyl-L-glutamate + Coenzyme A + H+  (cytosol)
   Genes: WP_038998147.1 or WP_038998881.1

11. Acetylglutamate kinase, EC 2.7.2.8
   N-Acetyl-L-glutamate + ATP => N-Acetyl-L-glutamyl 5-phosphate + ADP  (cytosol)
   Genes: WP_010225876.1

12. N-acetyl-g-glutamyl-phosphate reductase, EC 1.2.1.38
   N-Acetyl-L-glutamate 5-semialdehyde + Nicotinamide adenine dinucleotide phosphate + Phosphate <=> N-Acetyl-L-glutamyl 5-phosphate + H+ + Nicotinamide adenine dinucleotide phosphate - reduced  (cytosol)
   Genes: WP_038994646.1 or WP_038998472.1

13. Acetylornithine transaminase, EC 2.6.1.11
   N2-Acetyl-L-ornithine + 2-Oxoglutarate <=> N-Acetyl-L-glutamate 5-semialdehyde + L-Glutamate  (cytosol)
   Genes: WP_038996449.1 or WP_038998406.1

14. N-acetylornithine deacetylase
   N-Acetyl-L-glutamate 5-semialdehyde + H2O => Acetate + L-Glutamate 5-semialdehyde  (cytosol)
   Genes: WP_038995283.1

15. L-glutamate 5-semialdehyde dehydratase (spontaneous)
   L-Glutamate 5-semialdehyde => 1-Pyrroline-5-carboxylate + H+ + H2O  (cytosol)
   Genes: none (spontaneous)

16. 1-pyrroline-5-carboxylate dehydrogenase, EC 1.5.1.12
   1-Pyrroline-5-carboxylate + 2 H2O + Nicotinamide adenine dinucleotide => L-Glutamate + H+ + Nicotinamide adenine dinucleotide - reduced  (cytosol)
   Genes: WP_038997496.1

17. Glutamate 5-kinase, EC 2.7.2.11
   ATP + L-Glutamate => ADP + L-Glutamate 5-phosphate  (cytosol)
   Genes: WP_038997213.1

18. Glutamate-5-semialdehyde dehydrogenase, EC 1.2.1.41
   L-Glutamate 5-phosphate + H+ + Nicotinamide adenine dinucleotide phosphate - reduced => L-Glutamate 5-semialdehyde + Nicotinamide adenine dinucleotide phosphate + Phosphate  (cytosol)
   Genes: WP_038998582.1

19. 2-keto-4-methylthiobutyrate transamination, EC 2.6.1.5, 2.6.1.57
   L-Glutamate + 2-keto-4-methylthiobutyrate => 2-Oxoglutarate + L-Methionine  (cytosol)
   Genes: WP_038994169.1 or WP_038995469.1 or WP_038995889.1 or WP_038996460.1

20. Ornithine transaminase, EC 2.6.1.13
   2-Oxoglutarate + Ornithine => L-Glutamate + L-Glutamate 5-semialdehyde  (cytosol)
   Genes: WP_038993976.1 or WP_038998406.1

21. Succinylornithine transaminase, EC 2.6.1.81
   2-Oxoglutarate + N2-Succinyl-L-ornithine => L-Glutamate + N2-Succinyl-L-glutamate 5-semialdehyde  (cytosol)
   Genes: WP_038996449.1

22. Succinylglutamic semialdehyde dehydrogenase, EC 1.2.1.71
   H2O + Nicotinamide adenine dinucleotide + N2-Succinyl-L-glutamate 5-semialdehyde => 2 H+ + Nicotinamide adenine dinucleotide - reduced + N2-Succinyl-L-glutamate  (cytosol)

23. Succinylglutamate desuccinylase, EC 3.5.1.96
   H2O + N2-Succinyl-L-glutamate => L-Glutamate + Succinate  (cytosol)
   Genes: WP_038996444.1

24. Pyrroline-5-carboxylate reductase, EC 1.5.1.2
   1-Pyrroline-5-carboxylate + 2 H+ + Nicotinamide adenine dinucleotide phosphate - reduced => Nicotinamide adenine dinucleotide phosphate + L-Proline  (cytosol)
   Genes: WP_038997649.1

25. Proline dehydrogenase, EC 1.5.99.8
   Flavin adenine dinucleotide oxidized + L-Proline => 1-Pyrroline-5-carboxylate + Flavin adenine dinucleotide reduced + H+  (cytosol)
   Genes: WP_038997496.1

26. Succinate-semialdehyde dehydrogenase (NAD), EC 1.2.1.24
   H2O + Nicotinamide adenine dinucleotide + Succinic semialdehyde => 2 H+ + Nicotinamide adenine dinucleotide - reduced + Succinate  (cytosol)
   Genes: WP_038995392.1 or WP_038999180.1

27. Succinate-semialdehyde dehydrogenase (NADP), EC 1.2.1.79
   H2O + Nicotinamide adenine dinucleotide phosphate + Succinic semialdehyde => 2 H+ + Nicotinamide adenine dinucleotide phosphate - reduced + Succinate  (cytosol)
   Genes: WP_038995392.1 or WP_038995443.1 or WP_038997740.1

28. Spermidine synthase, EC 2.5.1.16
   S-Adenosylmethioninamine + Putrescine => 5-Methylthioadenosine + H+ + Spermidine  (cytosol)
   Genes: WP_038994121.1

29. 5  methylthioadenosine phosphorylase, EC 2.4.2.28
   5-Methylthioadenosine + Phosphate => Adenine + 5-Methylthio-5-deoxy-D-ribose 1-phosphate  (cytosol)

30. 5-methylthioribose-1-phosphate isomerase, EC 5.3.1.23
   5-Methylthio-5-deoxy-D-ribose 1-phosphate <=> 5-Methylthio-5-deoxy-D-ribulose 1-phosphate  (cytosol)
   Genes: WP_038994035.1

31. 5-Methylthio-5-deoxy-D-ribulose 1-phosphate dehydratase, EC 4.2.1.109
   5-Methylthio-5-deoxy-D-ribulose 1-phosphate => H2O + 2,3-diketo-5-methylthio-1-phosphopentane  (cytosol)

32. 2,3-diketo-5-methylthio-1-phosphopentane degradation reaction
   3 H2O + 2 Nicotinamide adenine dinucleotide + 2,3-diketo-5-methylthio-1-phosphopentane => Formate + 4 H+ + 2 Nicotinamide adenine dinucleotide - reduced + Phosphate + 2-keto-4-methylthiobutyrate  (cytosol)

33. L Arginine pyruvate transaminase, EC 2.6.1.84
   L-Arginine + Pyruvate <=> L-Alanine + 2-Oxoarginine  (cytosol)
   Genes: WP_038999390.1

34. Oxoarginine decarboxylase, EC 4.1.1.75
   H+ + 2-Oxoarginine => CO2 + 4-Guanidinobutanal  (cytosol)
   Genes: WP_038998981.1

35. 4 Guanidinobutanoate, EC 1.2.1.54
   H2O + Nicotinamide adenine dinucleotide + 4-Guanidinobutanal => 2 H+ + Nicotinamide adenine dinucleotide - reduced + 4 Guanidinobutanoate  (cytosol)
   Genes: WP_038998040.1

36. 4-Guanidinobutanoate amidinohydrolase, EC 3.5.3.7
   H2O + 4 Guanidinobutanoate => 4-Aminobutanoate + Urea  (cytosol)
   Genes: WP_038996505.1

37. Arginine succinyltransferase, EC 2.3.1.109
   L-Arginine + Succinyl-CoA => Coenzyme A + H+ + N2-Succinyl-L-arginine  (cytosol)
   Genes: WP_038996447.1 and WP_038996448.1

38. Succinylarginine dihydrolase, EC 3.5.3.23
   2 H+ + 2 H2O + N2-Succinyl-L-arginine => CO2 + 2 Ammonium + N2-Succinyl-L-ornithine  (cytosol)
   Genes: WP_038996446.1

39. Ornithine cyclodeaminase, EC 4.3.1.12
   Ornithine => Ammonium + L-Proline  (cytosol)
   Genes: WP_038996182.1 or WP_038998830.1

40. Ornithine Decarboxylase, EC 4.1.1.17
   H+ + Ornithine => CO2 + Putrescine  (cytosol)
   Genes: WP_036993923.1

41. Adenosylmethionine decarboxylase, EC 4.1.1.50
   S-Adenosyl-L-methionine + H+ => S-Adenosylmethioninamine + CO2  (cytosol)

42. Aminopeptidase (pro-gly)
   H2O + L-Prolinylglycine => Glycine + L-Proline  (cytosol)
   Genes: WP_038994222.1 or WP_038996916.1

43. Carbamoyl-phosphate synthase (glutamine-hydrolysing), EC 6.3.5.5
   2 ATP + L-Glutamine + H2O + Bicarbonate => 2 ADP + Carbamoyl phosphate + L-Glutamate + 2 H+ + Phosphate  (cytosol)
   Genes: WP_038998654.1 and WP_038998655.1

Genes: WP_038994831.1, WP_038997739.1, WP_038995701.1, WP_038996801.1, WP_010225876.1, WP_038998147.1, WP_038998881.1, WP_038995283.1, WP_038998146.1, WP_038996449.1, WP_038998406.1, WP_038996088.1, WP_038994646.1, WP_038998472.1, WP_038994222.1, WP_038996916.1, WP_038996155.1, WP_038997364.1, WP_038998089.1, WP_038999115.1, WP_038999390.1, WP_038996447.1, WP_038996448.1, WP_038998654.1, WP_038998655.1, WP_038998582.1, WP_038998040.1, WP_038997213.1, WP_038996505.1, WP_038994035.1, WP_038998981.1, WP_038996903.1, WP_038999106.1, WP_038996182.1, WP_038998830.1, WP_036993923.1, WP_038993976.1, WP_038997496.1, WP_038997649.1, WP_038996446.1, WP_038996444.1, WP_038994121.1, WP_038995392.1, WP_038999180.1, WP_038995443.1, WP_038997740.1, WP_038994169.1, WP_038995469.1, WP_038995889.1, WP_038996460.1